TRANSPORT, EXTRACELLULAR in an organism or community that the file does not name (part 1 of 5)
Subsystem of AUG15_reduced_model_CF_ZeLa_P6_Bio144 (LewisLabUCSD/iCHO3K), a genome-scale metabolic model of an organism or community that the file does not name. It holds 842 reactions and 175 genes.

- atp c10h12n5o13p3 [cytosol] + h2o [cytosol] + 12(S)-HPETE [cytosol] → H+ [cytosol] + phosphate [cytosol] + adp c10h12n5o10p2 [cytosol] + 12(S)-HPETE [extracellular space]. Transport of 12-Hydroperoxyeicosa-5, 8, 10, 14-Tetraenoate, by FATP, encoded by Slc27a1 or Slc27a4.
- H+ [cytosol] + 2-hydroxyphenylacetate [cytosol] ⇌ H+ [extracellular space] + 2-hydroxyphenylacetate [extracellular space]. 2-Hydroxyphenylacetate Proton Symport, Cytosol, encoded by Slc16a7 or Slc16a1 or Slc16a3 or Slc16a8 or Slc16a14.
- 3,4-dihydroxyphenylethyleneglycol [cytosol] ⇌ 3,4-dihydroxyphenylethyleneglycol [extracellular space]. 3,4-Dihydroxyphenylethyleneglycol transport (diffusion), no gene assigned.
- 3,4-dihydroxy-l-phenylalanine; L-Dopa [extracellular space] ⇌ 3,4-dihydroxy-l-phenylalanine; L-Dopa [cytosol]. 3,4-Dihydroxy-L-phenylalanine transport, encoded by Slc16a10.
- trans 4 hydroxy l proline c5h9no3 [cytosol] + sodium [extracellular space] ⇌ sodium [cytosol] + trans 4 hydroxy l proline c5h9no3 [extracellular space]. exit of hydroxy-proline across the basolateral surface of enterocytes, encoded by Slc1a4.
- 5-methyltetrahydrofolate [extracellular space] ⇌ 5-methyltetrahydrofolate [cytosol]. 5-Methyltetrahydrofolate transport via receptor binding and protolysis, encoded by Folr1.
- hydroxide ion ho [cytosol] + 5-methyltetrahydrofolate [extracellular space] ⇌ 5-methyltetrahydrofolate [cytosol] + hydroxide ion ho [extracellular space]. 5-methyltetrahydrofolate transport via anion exchange, encoded by Slc19a1.
- hydroxide ion ho [cytosol] + folate [extracellular space] ⇌ hydroxide ion ho [extracellular space] + folate [cytosol]. folate transport via anion exchange, encoded by Slc19a1.
- atp c10h12n5o13p3 [cytosol] + h2o [cytosol] + folate [cytosol] → H+ [cytosol] + phosphate [cytosol] + adp c10h12n5o10p2 [cytosol] + folate [extracellular space]. Folate Transport by ABCa11, encoded by Abcc1 or Abcc2 or Abcb4 or Abcc4 or Abcc5 or Abcg2.
- 2 sodium [extracellular space] + 5-oxoproline [extracellular space] ⇌ 5-oxoproline [cytosol] + 2 sodium [cytosol]. Transport of 5-oxoprolinate, no gene assigned.
- H+ [extracellular space] + 4-aminobutanoate [extracellular space] ⇌ H+ [cytosol] + 4-aminobutanoate [cytosol]. 4-aminobutyrate reversible transport in via proton symport, encoded by LOC100765800 or LOC100766093.
- H+ [extracellular space] + Acetone [extracellular space] ⇌ H+ [cytosol] + Acetone [cytosol]. acetone transport via proton symport, encoded by Slc16a1 or Slc16a3 or Slc16a7.
- adenine [extracellular space] ⇌ adenine [cytosol]. adenine reversible transport, cytosol, encoded by Slc29a2 or LOC100754792.
- adenosine [extracellular space] ⇌ adenosine [cytosol]. adenosine facilated transport in cytosol, encoded by Slc29a2 or LOC100754792.
- atp c10h12n5o13p3 [cytosol] + h2o [cytosol] + 1-alkyl 2-lysoglycerol 3-phosphocholine [cytosol] → H+ [cytosol] + phosphate [cytosol] + adp c10h12n5o10p2 [cytosol] + 1-alkyl 2-lysoglycerol 3-phosphocholine [extracellular space]. 1-Alkyl 2-Acylglycerol 3-Phosphocholine Transport, encoded by Abcb4 or Abca1 or Atp8b1 or Atp8b2 or Atp10a.
- arachidic acid [extracellular space] ⇌ arachidic acid [cytosol]. fatty acid transport via diffusion, encoded by Slc27a1 or Slc27a4 or Cd36.
- atp c10h12n5o13p3 [cytosol] + h2o [cytosol] + 3 beta-alanine [cytosol] → H+ [cytosol] + phosphate [cytosol] + adp c10h12n5o10p2 [cytosol] + 3 beta-alanine [extracellular space]. B-alanine secretion via secretory vesicle (ATP driven), encoded by Slc32a1.
- hyaluronan [extracellular space] → hyaluronan [cytosol]. BiGGEx09, no gene assigned.
- H+ [extracellular space] + biotin [extracellular space] ⇌ H+ [cytosol] + biotin [cytosol]. Biotin reversible transport via proton symport, encoded by Slc16a1.
- atp c10h12n5o13p3 [cytosol] + h2o [cytosol] + 2 sodium [extracellular space] + biotin [extracellular space] → H+ [cytosol] + phosphate [cytosol] + adp c10h12n5o10p2 [cytosol] + 2 sodium [cytosol] + biotin [cytosol]. Biotin transport via sodium symport, encoded by Slc5a6.
- atp c10h12n5o13p3 [cytosol] + h2o [cytosol] + camp c10h11n5o6p [cytosol] → H+ [cytosol] + phosphate [cytosol] + adp c10h12n5o10p2 [cytosol] + camp c10h11n5o6p [extracellular space]. cAMP transport (ATP-dependent), encoded by Abcc4 or Abcc5.
- atp c10h12n5o13p3 [cytosol] + h2o [cytosol] + 11-cis-eicosenoate [extracellular space] → H+ [cytosol] + phosphate [cytosol] + adp c10h12n5o10p2 [cytosol] + 11-cis-eicosenoate [cytosol]. Transport of 11-Cis-Eicosenoate, Active, encoded by Slc27a1 or Slc27a2 or Slc27a3 or Slc27a4 or Slc27a5 or Slc27a6.
- 11-cis-eicosenoate [extracellular space] ⇌ 11-cis-eicosenoate [cytosol]. HMR 0292, encoded by Slc27a6 or Fabp3 or Slc27a1 or Cd36 or Slc27a3 or LOC100754451 or Fabp1 or Fabp7 or Fabp5 or Slc27a4 or Fabp6 or Fabp4 or Fabp12 or Fabp9.
- 7,8-dihydrobiopterin [extracellular space] ⇌ 7,8-dihydrobiopterin [cytosol]. Transport by Ent1/Ent2 into Extracellular Space, encoded by Slc29a2 or LOC100754792.
- atp c10h12n5o13p3 [cytosol] + h2o [cytosol] + 5-s-glutathionyl-dopamine [cytosol] → H+ [cytosol] + phosphate [cytosol] + adp c10h12n5o10p2 [cytosol] + 5-s-glutathionyl-dopamine [extracellular space]. Transport of 5-S-Glutathionyl-Dopamine, encoded by Ralbp1 or Abcc1.
- atp c10h12n5o13p3 [cytosol] + h2o [cytosol] + 5-s-glutathionyl-l-dopa [cytosol] → H+ [cytosol] + phosphate [cytosol] + adp c10h12n5o10p2 [cytosol] + 5-s-glutathionyl-l-dopa [extracellular space]. Transport of 5-S-Glutathionyl-L-Dopa, encoded by Ralbp1 or Abcc1.
- atp c10h12n5o13p3 [cytosol] + h2o [cytosol] + 18r-hepe [cytosol] → H+ [cytosol] + phosphate [cytosol] + adp c10h12n5o10p2 [cytosol] + 18r-hydroxy-5z,8z,11z,14z,16e-eicosapentaenoic acid [extracellular space]. Transport (ATP-Dependent) into Extracellular Space, encoded by Abcc4 or Abcc1.
- atp c10h12n5o13p3 [cytosol] + h2o [cytosol] + 3',5'-cyclic gmp [cytosol] → H+ [cytosol] + phosphate [cytosol] + adp c10h12n5o10p2 [cytosol] + 3',5'-cyclic gmp [extracellular space]. cGMP transport (ATP-dependent), encoded by Abcc4 or Abcc5.
- atp c10h12n5o13p3 [cytosol] + h2o [cytosol] + cholate c [cytosol] → H+ [cytosol] + phosphate [cytosol] + adp c10h12n5o10p2 [cytosol] + cholate c [extracellular space]. ABC bile acid transporter, encoded by Abcc3 or Abcb11.
- h2o + cholesterol ester → H+ + chsterol c + rtotal c in the extracellular space. hydrolysis of cholesterol ester by cholesterol esterase (EC 3.1.1.13), encoded by Lipa.
- H+ [cytosol] + choline c5h14no [extracellular space] ⇌ H+ [extracellular space] + choline c5h14no [cytosol]. Choline uniport, encoded by Slc22a2 or Slc44a2.
- 3 sodium [extracellular space] + citrate [extracellular space] ⇌ citrate [cytosol] + 3 sodium [cytosol]. citrate transport via sodium symport (1:3), encoded by Slc13a2 or Slc13a3.
- co2 [extracellular space] ⇌ co2 [cytosol]. CO2 transporter via diffusion, encoded by Aqp1.
- carbon monoxide [cytosol] ⇌ carbon monoxide [extracellular space]. CO transporter via diffusion, no gene assigned.
- cytosine [extracellular space] ⇌ cytosine [cytosol]. cytosine transport via facilated diffusion, encoded by Slc29a2.
- chondroitin sulfate a (galnac4s-glca) proteoglycan [Golgi apparatus] → chondroitin sulfate a (galnac4s-glca) proteoglycan [extracellular space]. chondroitin sulfate A transport, golgi to extracellular, no gene assigned.
- chondroitin sulfate b / dermatan sulfate (idoa2s-galnac4s) proteoglycan [Golgi apparatus] → chondroitin sulfate b / dermatan sulfate (idoa2s-galnac4s) proteoglycan [extracellular space]. chondroitin sulfate B transport, golgi to extracellular, no gene assigned.
- chondroitin sulfate c (galnac6s-glca) proteoglycan [Golgi apparatus] → chondroitin sulfate c (galnac6s-glca) proteoglycan [extracellular space]. chondroitin sulfate C transport, golgi to extracellular, no gene assigned.
- chondroitin sulfate d (glcnac6s-glca2s) proteoglycan [Golgi apparatus] → chondroitin sulfate d (glcnac6s-glca2s) proteoglycan [extracellular space]. chondroitin sulfate D transport, golgi to extracellular, no gene assigned.
- chondroitin sulfate e (galnac4,6dis-glca) proteoglycan [Golgi apparatus] → chondroitin sulfate e (galnac4,6dis-glca) proteoglycan [extracellular space]. chondroitin sulfate E transport, golgi to extracellular, no gene assigned.
- cytidine [extracellular space] ⇌ cytidine [cytosol]. cytidine facilated transport in cytosol, encoded by Slc29a2 or LOC100754792.
- sodium [extracellular space] + cytidine [extracellular space] → sodium [cytosol] + cytidine [cytosol]. cytidine transport in via sodium symport, encoded by LOC100751684 or LOC100758335.
- deoxyadenosine [extracellular space] ⇌ deoxyadenosine [cytosol]. deoxyadenosine transport via diffusion, encoded by Slc29a2.
- deoxycytidine [extracellular space] ⇌ deoxycytidine [cytosol]. deoxycytidine transport via diffusion, encoded by Slc29a2.
- deoxyguanosine [extracellular space] ⇌ deoxyguanosine [cytosol]. deoyguanosine transport via diffusion, encoded by Slc29a2.
- deoxyinosine [extracellular space] ⇌ deoxyinosine [cytosol]. deoxyinosine transport via diffusion, encoded by Slc29a2.
- H+ [extracellular space] + (r)-lactate [extracellular space] ⇌ H+ [cytosol] + (r)-lactate [cytosol]. D-lactate transport via proton symport, encoded by Slc16a7 or Slc16a8 or Slc16a1 or Slc16a3.
- 13z)-13-docosenoic acid [extracellular space] ⇌ 13z)-13-docosenoic acid [cytosol]. fatty acid transport via diffusion, encoded by Slc27a1 or Slc27a2 or Slc27a3 or Slc27a4 or Slc27a5 or Slc27a6.
- atp c10h12n5o13p3 [cytosol] + h2o [cytosol] + dopamine-3-o-glucuronide [cytosol] → H+ [cytosol] + phosphate [cytosol] + adp c10h12n5o10p2 [cytosol] + dopamine-3-o-glucuronide [extracellular space]. Dopamine 3-O-Glucuronide Transport, encoded by Abcc1 or Abcc10.
- atp c10h12n5o13p3 [cytosol] + h2o [cytosol] + dopamine-4-o-glucuronide [cytosol] → H+ [cytosol] + phosphate [cytosol] + adp c10h12n5o10p2 [cytosol] + dopamine-4-o-glucuronide [extracellular space]. Dopamine 4-O-Glucuronide Transport, encoded by Abcc1 or Abcc10.
- deoxyuridine [extracellular space] ⇌ deoxyuridine [cytosol]. deoxyuridine transport via diffusion, encoded by Slc29a2.
- (5z,9e,14z)-(8xi,11r,12s)-11,12-epoxy-8-hydroxyicosa-5,9,14-trienoate [cytosol] ⇌ (5z,9e,14z)-(8xi,11r,12s)-11,12-epoxy-8-hydroxyicosa-5,9,14-trienoate [extracellular space]. EDRxns036, encoded by Slc27a1.
- ethanol [extracellular space] ⇌ ethanol [cytosol]. ethanol reversible transport, no gene assigned.
- sodium [cytosol] + hexadecanoate (n-c16:0) [cytosol] ⇌ sodium [extracellular space] + hexadecanoate (n-c16:0) [extracellular space]. fatty acid electroneutral transport, encoded by Slc27a3 or Slc27a4 or Slc27a1 or Slc27a2 or Slc27a5 or Slc27a6.
- sodium [cytosol] + octadecenoate (n-c18:1) [cytosol] ⇌ sodium [extracellular space] + octadecenoate (n-c18:1) [extracellular space]. fatty acid electroneutral transport, encoded by Slc27a3 or Slc27a4 or Slc27a1 or Slc27a2 or Slc27a5 or Slc27a6.
- sodium [cytosol] + octadecanoate (n-c18:0) [cytosol] ⇌ sodium [extracellular space] + octadecanoate (n-c18:0) [extracellular space]. fatty acid electroneutral transport, encoded by Slc27a3 or Slc27a4 or Slc27a1 or Slc27a2 or Slc27a5 or Slc27a6.
- sodium [cytosol] + adrenic acid [cytosol] ⇌ sodium [extracellular space] + adrenic acid [extracellular space]. fatty acid electroneutral transport, encoded by Slc27a3 or Slc27a4 or Slc27a1 or Slc27a2 or Slc27a5 or Slc27a6.
- sodium [cytosol] + cervonic acid, c22:6 n-3 [cytosol] ⇌ sodium [extracellular space] + cervonic acid, c22:6 n-3 [extracellular space]. fatty acid electroneutral transport, encoded by Slc27a3 or Slc27a4 or Slc27a1 or Slc27a2 or Slc27a5 or Slc27a6.
- sodium [cytosol] + lignoceric acid [cytosol] ⇌ sodium [extracellular space] + lignoceric acid [extracellular space]. fatty acid electroneutral transport, encoded by Slc27a3 or Slc27a4 or Slc27a1 or Slc27a2 or Slc27a5 or Slc27a6.
- h2o + fmn c17h19n4o9p → phosphate + riboflavin c17h20n4o6 in the extracellular space. FMNALKPle, encoded by Acp1 or LOC100751774.
- atp c10h12n5o13p3 [cytosol] + h2o [cytosol] + riboflavin c17h20n4o6 [extracellular space] → H+ [cytosol] + phosphate [cytosol] + adp c10h12n5o10p2 [cytosol] + riboflavin c17h20n4o6 [cytosol]. riboflavin transport (ATP dependent), encoded by Slc52a3.
- (gal)4 (glc)1 (glcnac)2 (lfuc)1 (cer)1 (14) [extracellular space] ⇌ (gal)4 (glc)1 (glcnac)2 (lfuc)1 (cer)1 (14) [cytosol]. blood group intracellular transport, no gene assigned.
- galactitol [cytosol] ⇌ galactitol [extracellular space]. Transport of Galactitol, no gene assigned.
- H+ [extracellular space] + d-glucose [extracellular space] ⇌ H+ [cytosol] + d-glucose [cytosol]. glucose transport in via proton symport, cytosolic, encoded by LOC100750542.
- (s)-glycerate [cytosol] → (s)-glycerate [extracellular space]. L-glycerate export, no gene assigned.
- gq1b [cytosol] ⇌ gq1b [extracellular space]. gq1b hs transport, no gene assigned.
- guanosine [extracellular space] ⇌ guanosine [cytosol]. guanosine facilated transport in cytosol, encoded by Slc29a2 or LOC100754792.
- sodium [extracellular space] + guanosine [extracellular space] ⇌ sodium [cytosol] + guanosine [cytosol]. guanosine transport in via sodium symport, encoded by Slc28a2.
- guanine [extracellular space] ⇌ guanine [cytosol]. Guanine transport, encoded by Slc29a2 or LOC100754792.
- atp c10h12n5o13p3 [cytosol] + h2o [cytosol] + vaccenic acid [cytosol] → H+ [cytosol] + phosphate [cytosol] + adp c10h12n5o10p2 [cytosol] + vaccenic acid [extracellular space]. HMR 0261, encoded by Abca1.
- atp c10h12n5o13p3 [cytosol] + h2o [cytosol] + behenate, docosanoate [cytosol] → H+ [cytosol] + phosphate [cytosol] + adp c10h12n5o10p2 [cytosol] + behenate, docosanoate [extracellular space]. HMR 0317, encoded by Abca1.
- atp c10h12n5o13p3 [cytosol] + h2o [cytosol] + adrenic acid [cytosol] → H+ [cytosol] + phosphate [cytosol] + adp c10h12n5o10p2 [cytosol] + adrenic acid [extracellular space]. HMR 0415, encoded by Abca1.
- d-glucosyl-n-acylsphingosine [cytosol] ⇌ d-glucosyl-n-acylsphingosine [extracellular space]. HMR 0770, encoded by Gltp.
- h2o [lysosome] + ATP [lysosome] + d-glucosyl-n-acylsphingosine [extracellular space] → H+ [lysosome] + ADP [lysosome] + phosphate [lysosome] + d-glucosyl-n-acylsphingosine [lysosome]. Endocytosis of Glucosylceramide, no gene assigned.
- heparan sulfate proteoglycan [Golgi apparatus] → heparan sulfate proteoglycan [extracellular space]. heparan sulfate transport, golgi to extracellular, no gene assigned.
- hypoxanthine [extracellular space] ⇌ hypoxanthine [cytosol]. Hypoxanthine transport, encoded by Slc29a2 or LOC100754792.
- l-iduronate [extracellular space] ⇌ l-iduronate [cytosol]. L-iduronate transport, extracellular, no gene assigned.
- indole 3 acetate c10h8no2 [cytosol] ⇌ indole 3 acetate c10h8no2 [extracellular space]. Transport of Indole-3-Acetate, no gene assigned.
- inosine [extracellular space] ⇌ inosine [cytosol]. Inosine transport (diffusion), encoded by Slc29a2 or LOC100754792.
- keratan sulfate ii (core 2-linked) [Golgi apparatus] → keratan sulfate ii (core 2-linked) [extracellular space]. keratan sulfate II (core2) transport, golgi to extracellular, no gene assigned.
- keratan sulfate ii (core 4-linked) [Golgi apparatus] → keratan sulfate ii (core 4-linked) [extracellular space]. keratan sulfate II (core4) transport, golgi to extracellular, no gene assigned.
- keratan sulfate i [Golgi apparatus] → keratan sulfate i [extracellular space]. keratan sulfate I transport, golgi to extracellular, no gene assigned.
- lactose c12h22o11 [Golgi apparatus] → lactose c12h22o11 [extracellular space]. lactose transport from Golgi to extracellular (via vesicle), no gene assigned.
- n-acetyl-beta-d-glucosaminyl-1,2-alpha-d-mannosyl-1,3-(n-acetyl-beta-d-glucosaminyl-1,2-alpha-d-mannosyl-1,6)-(n-acetyl-beta-d-glucosaminyl-1,4)-beta-d-mannosyl-1,4-n-acetyl-beta-d-glucosaminyl-r [Golgi apparatus] → n-acetyl-beta-d-glucosaminyl-1,2-alpha-d-mannosyl-1,3-(n-acetyl-beta-d-glucosaminyl-1,2-alpha-d-mannosyl-1,6)-(n-acetyl-beta-d-glucosaminyl-1,4)-beta-d-mannosyl-1,4-n-acetyl-beta-d-glucosaminyl-r [extracellular space]. n2m2nmasn transport, Golgi to extracellular, no gene assigned.
- atp c10h12n5o13p3 [cytosol] + h2o [cytosol] + 1-alkyl 2-acteylglycerol 3-phosphocholine [cytosol] → H+ [cytosol] + phosphate [cytosol] + adp c10h12n5o10p2 [cytosol] + 1-alkyl 2-acteylglycerol 3-phosphocholine [extracellular space]. Transport of 1-Alkyl 2-Acteylglycerol 3-Phosphocholine, encoded by Abcb4 or Abca1 or Atp8b1 or Atp8b2 or Atp10a.
- atp c10h12n5o13p3 [cytosol] + h2o [cytosol] + phosphatidylglycerol(1-) [cytosol] → H+ [cytosol] + phosphate [cytosol] + adp c10h12n5o10p2 [cytosol] + phosphatidylglycerol(1-) [extracellular space]. Phosphatidylglycerol Transport by ABCa3, encoded by Abca3.
- H+ [extracellular space] + keto-phenylpyruvate [extracellular space] ⇌ H+ [cytosol] + phenylpyruvate [cytosol]. Transport of Phenylpyruvate via Proton Symport, encoded by Slc16a1 or Slc16a7 or Slc16a3.
- 1.5 sodium [extracellular space] + phosphate [extracellular space] ⇌ phosphate [cytosol] + 1.5 sodium [cytosol]. phosphate transport in/out via Na+ symporter, encoded by Slc20a1 or Slc20a2.
- 2 sodium [extracellular space] + phosphate [extracellular space] ⇌ phosphate [cytosol] + 2 sodium [cytosol]. phosphate transport in/out via two Na+ symporter, encoded by Slc34a3 or Slc20a2 or Slc20a1.
- H+ [extracellular space] + pyruvate [extracellular space] ⇌ H+ [cytosol] + pyruvate [cytosol]. pyruvate reversible transport via proton symport, encoded by Slc16a3 or Slc16a7 or Slc16a1.
- acetoacetate [cytosol] + pyruvate [extracellular space] ⇌ pyruvate [cytosol] + acetoacetate [extracellular space]. Acetoacetate/Pyruvate extracellular transport, encoded by Slc16a1.
- H+ [extracellular space] + acetoacetate [extracellular space] ⇌ H+ [cytosol] + acetoacetate [cytosol]. acetoacetate transport via proton symport, encoded by Slc16a1 or Slc16a7 or Slc16a8 or Slc16a3 or Slc16a14.
- acetoacetate [cytosol] + acetate [extracellular space] ⇌ acetate [cytosol] + acetoacetate [extracellular space]. Acetoacetate/Acetate extracellular transport, encoded by Slc16a1.
- H+ [extracellular space] + acetate [extracellular space] ⇌ H+ [cytosol] + acetate [cytosol]. acetate reversible transport via proton symport, encoded by Slc16a1 or Slc16a7 or Slc16a8 or Slc16a3 or Slc16a14.
- 2 hydroxybutyrate c4h7o3 [cytosol] + acetate [extracellular space] ⇌ acetate [cytosol] + 2 hydroxybutyrate c4h7o3 [extracellular space]. 2-Hydroxybutyrate/Acetate extracellular transport, encoded by Slc16a1.
- H+ [extracellular space] + 2 hydroxybutyrate c4h7o3 [extracellular space] ⇌ H+ [cytosol] + 2 hydroxybutyrate c4h7o3 [cytosol]. 2-hydroxybutyrate cotransport with proton, encoded by Slc16a7 or Slc16a1 or Slc16a3 or Slc16a8.
- acetoacetate [cytosol] + 2 hydroxybutyrate c4h7o3 [extracellular space] ⇌ 2 hydroxybutyrate c4h7o3 [cytosol] + acetoacetate [extracellular space]. 2-Hydroxybutyrate/Acetoacetate extracellular transport, encoded by Slc16a1.
- 2 hydroxybutyrate c4h7o3 [cytosol] + pyruvate [extracellular space] ⇌ pyruvate [cytosol] + 2 hydroxybutyrate c4h7o3 [extracellular space]. 2-Hydroxybutyrate/pyruvate extracellular transport, encoded by Slc16a1.
- 2 hydroxybutyrate c4h7o3 [cytosol] + formate [extracellular space] ⇌ formate [cytosol] + 2 hydroxybutyrate c4h7o3 [extracellular space]. 2-Hydroxybutyrate/Formate extracellular transport, encoded by Slc16a1.
- 2 hydroxybutyrate c4h7o3 [cytosol] + propionate (n-c3:0) [extracellular space] ⇌ 2 hydroxybutyrate c4h7o3 [extracellular space] + propionate (n-c3:0) [cytosol]. 2-Hydroxybutyrate/Propionate extracellular transport, encoded by Slc16a1.
- (s)-lactate [extracellular space] + 2 hydroxybutyrate c4h7o3 [cytosol] ⇌ (s)-lactate [cytosol] + 2 hydroxybutyrate c4h7o3 [extracellular space]. 2-Hydroxybutyrate/Lactate extracellular transport, encoded by Slc16a1.
- 2 hydroxybutyrate c4h7o3 [cytosol] + butyrate (n-c4:0) [extracellular space] ⇌ 2 hydroxybutyrate c4h7o3 [extracellular space] + butyrate (n-c4:0) [cytosol]. 2-Hydroxybutyrate/Butyrate extracellular transport, encoded by Slc16a1.
- 2 hydroxybutyrate c4h7o3 [cytosol] + retinoate [extracellular space] ⇌ 2 hydroxybutyrate c4h7o3 [extracellular space] + retinoate [cytosol]. 2-Hydroxybutyrate/retinoate extracellular transport, encoded by Slc16a1.
- 2 hydroxybutyrate c4h7o3 [cytosol] + 2-oxoglutarate [extracellular space] ⇌ 2-oxoglutarate [cytosol] + 2 hydroxybutyrate c4h7o3 [extracellular space]. 2-oxoglutarate/2-hydroxybutyrate extracellular transport, encoded by Slc16a1.
- 2 hydroxybutyrate c4h7o3 [cytosol] + (r)-3-hydroxybutanoate [extracellular space] ⇌ 2 hydroxybutyrate c4h7o3 [extracellular space] + (r)-3-hydroxybutanoate [cytosol]. 3-hydroxybutyrate/2-hydroxybutyrate extracellular transport, encoded by Slc16a1.
- (r)-3-hydroxybutanoate [cytosol] + pyruvate [extracellular space] ⇌ pyruvate [cytosol] + (r)-3-hydroxybutanoate [extracellular space]. Major Facilitator(MFS) TCDB:2.A.1.13.1, encoded by Slc16a1.
- 2-oxoglutarate [extracellular space] + (r)-3-hydroxybutanoate [cytosol] ⇌ 2-oxoglutarate [cytosol] + (r)-3-hydroxybutanoate [extracellular space]. 2-oxoglutarate/3-hydroxybutyrate extracellular transport, encoded by Slc16a1.
- 2-oxoglutarate [cytosol] + pyruvate [extracellular space] ⇌ pyruvate [cytosol] + 2-oxoglutarate [extracellular space]. Major Facilitator(MFS) TCDB:2.A.1.13.1, encoded by Slc16a1.
- sodium [extracellular space] + 2-oxoglutarate [extracellular space] → 2-oxoglutarate [cytosol] + sodium [cytosol]. Oxoglutarate active transport, encoded by Slc25a19 or Slc25a21.
- acetate [cytosol] + 2-oxoglutarate [extracellular space] ⇌ 2-oxoglutarate [cytosol] + acetate [extracellular space]. 2-oxoglutarate/Acetate extracellular transport, encoded by Slc16a1.
- acetate [cytosol] + pyruvate [extracellular space] ⇌ pyruvate [cytosol] + acetate [extracellular space]. Major Facilitator(MFS) TCDB:2.A.1.13.1, encoded by Slc16a1.
- formate [cytosol] + acetate [extracellular space] ⇌ acetate [cytosol] + formate [extracellular space]. Acetate/formate extracellular transport, encoded by Slc16a1.
- acetate [extracellular space] + propionate (n-c3:0) [cytosol] ⇌ acetate [cytosol] + propionate (n-c3:0) [extracellular space]. Acetate/Propionate extracellular transport, encoded by Slc16a1.
- (s)-lactate [cytosol] + acetate [extracellular space] ⇌ acetate [cytosol] + (s)-lactate [extracellular space]. Acetate/Lactate extracellular transport, encoded by Slc16a1.
- acetate [extracellular space] + butyrate (n-c4:0) [cytosol] ⇌ acetate [cytosol] + butyrate (n-c4:0) [extracellular space]. Acetate/Butyrate extracellular transport, encoded by Slc16a1.
- acetate [extracellular space] + retinoate [cytosol] ⇌ acetate [cytosol] + retinoate [extracellular space]. Acetate/retinoate extracellular transport, encoded by Slc16a1.
- acetate [extracellular space] + (r)-3-hydroxybutanoate [cytosol] ⇌ acetate [cytosol] + (r)-3-hydroxybutanoate [extracellular space]. Acetate/3-hydroxybutyrate extracellular transport, encoded by Slc16a1.
- (r)-3-hydroxybutanoate [cytosol] + formate [extracellular space] ⇌ formate [cytosol] + (r)-3-hydroxybutanoate [extracellular space]. Formate/3-hydroxybutyrate extracellular transport, encoded by Slc16a1.
- (r)-3-hydroxybutanoate [cytosol] + propionate (n-c3:0) [extracellular space] ⇌ (r)-3-hydroxybutanoate [extracellular space] + propionate (n-c3:0) [cytosol]. Major Facilitator(MFS) TCDB:2.A.1.13.1, encoded by Slc16a1.
- acetoacetate [extracellular space] + (r)-3-hydroxybutanoate [cytosol] ⇌ acetoacetate [cytosol] + (r)-3-hydroxybutanoate [extracellular space]. 3-hydroxybutyrate/Acetoacetate extracellular transport, encoded by Slc16a1.
- acetoacetate [cytosol] + formate [extracellular space] ⇌ formate [cytosol] + acetoacetate [extracellular space]. Acetoacetate/formate extracellular transport, encoded by Slc16a1.
- acetoacetate [cytosol] + propionate (n-c3:0) [extracellular space] ⇌ acetoacetate [extracellular space] + propionate (n-c3:0) [cytosol]. Acetoacetate/Pyruvate extracellular transport, encoded by Slc16a1.
- acetoacetate [cytosol] + (s)-lactate [extracellular space] ⇌ (s)-lactate [cytosol] + acetoacetate [extracellular space]. Acetoacetate/lactate extracellular transport, encoded by Slc16a1.
- acetoacetate [cytosol] + retinoate [extracellular space] ⇌ acetoacetate [extracellular space] + retinoate [cytosol]. Acetoacetate/retinoate extracellular transport, encoded by Slc16a1.
- acetoacetate [cytosol] + 2-oxoglutarate [extracellular space] ⇌ 2-oxoglutarate [cytosol] + acetoacetate [extracellular space]. 2-oxoglutarate/Acetoacetate extracellular transport, encoded by Slc16a1.
- acetoacetate [extracellular space] + butyrate (n-c4:0) [cytosol] ⇌ acetoacetate [cytosol] + butyrate (n-c4:0) [extracellular space]. Butyrate/Acetoacetate extracellular transport, encoded by Slc16a1.
- H+ [extracellular space] + butyrate (n-c4:0) [extracellular space] ⇌ H+ [cytosol] + butyrate (n-c4:0) [cytosol]. Butyrate transport via proton symport, reversible, encoded by Slc16a1.
- butyrate (n-c4:0) [extracellular space] ⇌ butyrate (n-c4:0) [cytosol]. HMR_0155, encoded by Slc27a6 or Fabp3 or Slc27a1 or Cd36 or Slc27a3 or LOC100754451 or Fabp1 or Fabp7 or Fabp5 or Slc27a4 or Fabp6 or Fabp4 or Fabp12 or Fabp9.
- butyrate (n-c4:0) [cytosol] + pyruvate [extracellular space] ⇌ pyruvate [cytosol] + butyrate (n-c4:0) [extracellular space]. Major Facilitator(MFS) TCDB:2.A.1.13.1, encoded by Slc16a1.
- 2-oxoglutarate [extracellular space] + butyrate (n-c4:0) [cytosol] ⇌ 2-oxoglutarate [cytosol] + butyrate (n-c4:0) [extracellular space]. 2-oxoglutarate/Butyrate extracellular transport, encoded by Slc16a1.
- formate [cytosol] + 2-oxoglutarate [extracellular space] ⇌ 2-oxoglutarate [cytosol] + formate [extracellular space]. 2-oxoglutarate/Formate extracellular transport, encoded by Slc16a1.
- 2-oxoglutarate [extracellular space] + propionate (n-c3:0) [cytosol] ⇌ 2-oxoglutarate [cytosol] + propionate (n-c3:0) [extracellular space]. 2-oxoglutarate/Propionate extracellular transport, encoded by Slc16a1.
- (s)-lactate [cytosol] + 2-oxoglutarate [extracellular space] ⇌ 2-oxoglutarate [cytosol] + (s)-lactate [extracellular space]. 2-oxoglutarate/Lactate extracellular transport, encoded by Slc16a1.
- 2-oxoglutarate [extracellular space] + retinoate [cytosol] ⇌ 2-oxoglutarate [cytosol] + retinoate [extracellular space]. 2-oxoglutarate/retinoate extracellular transport, encoded by Slc16a1.
- retinoate [cytosol] + pyruvate [extracellular space] ⇌ pyruvate [cytosol] + retinoate [extracellular space]. Major Facilitator(MFS) TCDB:2.A.1.13.1, encoded by Slc16a1.
- formate [cytosol] + pyruvate [extracellular space] ⇌ pyruvate [cytosol] + formate [extracellular space]. Major Facilitator (Mfs) Tcdb:2.A.1.13.1, encoded by Slc16a1.
- formate [extracellular space] + propionate (n-c3:0) [cytosol] ⇌ formate [cytosol] + propionate (n-c3:0) [extracellular space]. Formate/Propionate extracellular transport, encoded by Slc16a1.
- (s)-lactate [cytosol] + formate [extracellular space] ⇌ formate [cytosol] + (s)-lactate [extracellular space]. Formate/Lactate extracellular transport, encoded by Slc16a1.
- butyrate (n-c4:0) [cytosol] + formate [extracellular space] ⇌ formate [cytosol] + butyrate (n-c4:0) [extracellular space]. Formate/Butyrate extracellular transport, encoded by Slc16a1.
- butyrate (n-c4:0) [cytosol] + propionate (n-c3:0) [extracellular space] ⇌ butyrate (n-c4:0) [extracellular space] + propionate (n-c3:0) [cytosol]. Major Facilitator(MFS) TCDB:2.A.1.13.1, encoded by Slc16a1.
- (s)-lactate [extracellular space] + butyrate (n-c4:0) [cytosol] ⇌ (s)-lactate [cytosol] + butyrate (n-c4:0) [extracellular space]. Butyrate/Acetoacetate extracellular transport, encoded by Slc16a1.
- butyrate (n-c4:0) [extracellular space] + retinoate [cytosol] ⇌ butyrate (n-c4:0) [cytosol] + retinoate [extracellular space]. Butyrate/retinoate extracellular transport, encoded by Slc16a1.
- (r)-3-hydroxybutanoate [cytosol] + butyrate (n-c4:0) [extracellular space] ⇌ (r)-3-hydroxybutanoate [extracellular space] + butyrate (n-c4:0) [cytosol]. Butyrate/3-hydroxybutyrate extracellular transport, encoded by Slc16a1.
- (s)-lactate [extracellular space] + (r)-3-hydroxybutanoate [cytosol] ⇌ (s)-lactate [cytosol] + (r)-3-hydroxybutanoate [extracellular space]. 3-hydroxybutyrate/lactate extracellular transport, encoded by Slc16a1.
- (r)-3-hydroxybutanoate [cytosol] + retinoate [extracellular space] ⇌ (r)-3-hydroxybutanoate [extracellular space] + retinoate [cytosol]. 3-hydroxybutyrate/retinoate extracellular transport, encoded by Slc16a1.
- formate [extracellular space] + retinoate [cytosol] ⇌ formate [cytosol] + retinoate [extracellular space]. Formate/retinoate extracellular transport, encoded by Slc16a1.
- retinoate [cytosol] + propionate (n-c3:0) [extracellular space] ⇌ propionate (n-c3:0) [cytosol] + retinoate [extracellular space]. Major Facilitator(MFS) TCDB:2.A.1.13.1, encoded by Slc16a1.
- propionate (n-c3:0) [cytosol] + pyruvate [extracellular space] ⇌ pyruvate [cytosol] + propionate (n-c3:0) [extracellular space]. Major Facilitator(MFS) TCDB:2.A.1.13.1, encoded by Slc16a1.
- (s)-lactate [cytosol] + propionate (n-c3:0) [extracellular space] ⇌ (s)-lactate [extracellular space] + propionate (n-c3:0) [cytosol]. Major Facilitator(MFS) TCDB:2.A.1.13.1, encoded by Slc16a1.
- H+ [extracellular space] + (s)-lactate [extracellular space] ⇌ H+ [cytosol] + (s)-lactate [cytosol]. L-lactate reversible transport via proton symport, encoded by Slc16a7 or Slc16a8 or Slc16a1 or Slc16a3 or Bsg.
- (s)-lactate [cytosol] + pyruvate [extracellular space] ⇌ pyruvate [cytosol] + (s)-lactate [extracellular space]. Major Facilitator(MFS) TCDB:2.A.1.13.1, encoded by Slc16a1.
- (s)-lactate [extracellular space] + retinoate [cytosol] ⇌ (s)-lactate [cytosol] + retinoate [extracellular space]. Lactate/retinoate extracellular transport, encoded by Slc16a1.
- ubiquinol-10 [cytosol] ⇌ ubiquinol-10 [extracellular space]. transport of ubiquinol into lymph, no gene assigned.
- prostaglandin a2 [extracellular space] ⇌ prostaglandin a2 [cytosol]. Organic anion transporter 5 Utilized transport, encoded by LOC100758921.
- pa6 [Golgi apparatus] → pa6 [extracellular space]. s2l2fn2m2masn transport, Golgi to extracellular, no gene assigned.
- 2 bicarbonate [cytosol] + sulfate [extracellular space] → sulfate [cytosol] + 2 bicarbonate [extracellular space]. sulfate transport via bicarbonate countertransport, encoded by Slc26a7 or Slc26a9 or Slc26a2 or Slc26a8 or Slc26a11 or Slc26a1 or Slc26a3 or Slc26a6.
- bicarbonate [cytosol] + cholic acid 3-sulfate [extracellular space] ⇌ bicarbonate [extracellular space] + cholic acid 3-sulfate [cytosol]. Cholic acid 3-sulfate transport via bicarbonate countertransport, encoded by Slco1b3.
- atp c10h12n5o13p3 [cytosol] + h2o [cytosol] + cholic acid 3-sulfate [cytosol] → H+ [cytosol] + phosphate [cytosol] + adp c10h12n5o10p2 [cytosol] + cholic acid 3-sulfate [extracellular space]. Cholic acid 3-sulfate ABC bile acid transporter, encoded by Abcc3 or Abcc4 or Abcc2 or Abcg2.
- bicarbonate [cytosol] + deoxycholic acid 3-sulfate [extracellular space] ⇌ bicarbonate [extracellular space] + deoxycholic acid 3-sulfate [cytosol]. Deoxycholic acid 3-sulfate transport via bicarbonate countertransport, encoded by Slco1b3.
- atp c10h12n5o13p3 [cytosol] + h2o [cytosol] + deoxycholic acid 3-sulfate [cytosol] → H+ [cytosol] + phosphate [cytosol] + adp c10h12n5o10p2 [cytosol] + deoxycholic acid 3-sulfate [extracellular space]. Deoxycholic acid 3-sulfate ABC bile acid transporter, encoded by Abcc3 or Abcc4 or Abcc2 or Abcg2.
- bicarbonate [cytosol] + 17beta-estradiol 3-glucosiduronic acid [extracellular space] ⇌ bicarbonate [extracellular space] + 17beta-estradiol 3-glucosiduronic acid [cytosol]. estradiol glucuronide transport via bicarbonate countertransport, encoded by Slco1b3 or Slco4a1 or Slco1c1.
- atp c10h12n5o13p3 [cytosol] + h2o [cytosol] + 17beta-estradiol 3-glucosiduronic acid [cytosol] → H+ [cytosol] + phosphate [cytosol] + adp c10h12n5o10p2 [cytosol] + 17beta-estradiol 3-glucosiduronic acid [extracellular space]. 17-beta-D-glucuronide transport (ATP-dependent), encoded by Abcc4 or Abcc1 or Abcc2 or Abcc3.
- bicarbonate [cytosol] + estrone 3-sulfate [extracellular space] ⇌ bicarbonate [extracellular space] + estrone 3-sulfate [cytosol]. estrone 3-sulfate transport via bicarbonate countertransport, encoded by LOC100771487 or Slco1b3 or LOC100771780 or Slco4c1 or Slco2b1 or Slco1c1 or Slco3a1 or Slco4a1.
- atp c10h12n5o13p3 [cytosol] + h2o [cytosol] + estrone 3-sulfate [cytosol] → H+ [cytosol] + phosphate [cytosol] + adp c10h12n5o10p2 [cytosol] + estrone 3-sulfate [extracellular space]. Estrone sulfate compound transport, encoded by LOC100773221.
- bicarbonate [cytosol] + glycocholic acid 3-sulfate [extracellular space] ⇌ bicarbonate [extracellular space] + glycocholic acid 3-sulfate [cytosol]. Glycocholic acid 3-sulfate transport via bicarbonate countertransport, encoded by Slco1b3.
- atp c10h12n5o13p3 [cytosol] + h2o [cytosol] + glycocholic acid 3-sulfate [cytosol] → H+ [cytosol] + phosphate [cytosol] + adp c10h12n5o10p2 [cytosol] + glycocholic acid 3-sulfate [extracellular space]. Glycocholic acid 3-sulfate ABC bile acid transporter, encoded by Abcc3 or Abcc4 or Abcc2 or Abcg2.
- bicarbonate [cytosol] + glycochenodeoxycholic acid 3-sulfate [extracellular space] ⇌ bicarbonate [extracellular space] + glycochenodeoxycholic acid 3-sulfate [cytosol]. Glycochenodeoxycholic acid 3-sulfate via bicarbonate countertransport, encoded by Slco1b3.
- atp c10h12n5o13p3 [cytosol] + h2o [cytosol] + glycochenodeoxycholic acid 3-sulfate [cytosol] → H+ [cytosol] + phosphate [cytosol] + adp c10h12n5o10p2 [cytosol] + glycochenodeoxycholic acid 3-sulfate [extracellular space]. Glycochenodeoxycholic acid 3-sulfate ABC bile acid transporter, encoded by Abcc3 or Abcc4 or Abcc2 or Abcg2.
- bicarbonate [cytosol] + glycodeoxycholic acid 3-sulfate [extracellular space] ⇌ bicarbonate [extracellular space] + glycodeoxycholic acid 3-sulfate [cytosol]. Glycodeoxycholic acid 3-sulfate via bicarbonate countertransport, encoded by Slco1b3.
- atp c10h12n5o13p3 [cytosol] + h2o [cytosol] + glycodeoxycholic acid 3-sulfate [cytosol] → H+ [cytosol] + phosphate [cytosol] + adp c10h12n5o10p2 [cytosol] + glycodeoxycholic acid 3-sulfate [extracellular space]. Glycodeoxycholic acid 3-sulfate ABC bile acid transporter, encoded by Abcc3 or Abcc4 or Abcc2 or Abcg2.
- bicarbonate [cytosol] + glycoursodeoxycholic acid 3-sulfate [extracellular space] ⇌ bicarbonate [extracellular space] + glycoursodeoxycholic acid 3-sulfate [cytosol]. Glycoursodeoxycholic acid 3-sulfate via bicarbonate countertransport, encoded by Slco1b3.
- atp c10h12n5o13p3 [cytosol] + h2o [cytosol] + glycoursodeoxycholic acid 3-sulfate [cytosol] → H+ [cytosol] + phosphate [cytosol] + adp c10h12n5o10p2 [cytosol] + glycoursodeoxycholic acid 3-sulfate [extracellular space]. Glycoursodeoxycholic acid 3-sulfate ABC bile acid transporter, encoded by Abcc3 or Abcc4 or Abcc2 or Abcg2.
- bicarbonate [cytosol] + lithocholic acid 3-sulfate [extracellular space] ⇌ bicarbonate [extracellular space] + lithocholic acid 3-sulfate [cytosol]. Lithocholic acid 3-sulfate transport via bicarbonate countertransport, encoded by Slco1b3.
- bicarbonate [cytosol] + prostaglandin e1 [extracellular space] ⇌ bicarbonate [extracellular space] + prostaglandin e1 [cytosol]. prostaglandin transport via bicarbonate countertransport, encoded by Slco3a1 or Slco2a1.
- bicarbonate [cytosol] + prostaglandin e2 [extracellular space] ⇌ bicarbonate [extracellular space] + prostaglandin e2 [cytosol]. prostaglandin transport via bicarbonate countertransport, encoded by LOC100771487 or LOC100771780 or Slco1b3 or Slco4a1 or Slco2b1 or Slco3a1 or Slco2a1.
- bicarbonate [cytosol] + taurocholic acid 3-sulfate [extracellular space] ⇌ bicarbonate [extracellular space] + taurocholic acid 3-sulfate [cytosol]. Taurocholic acid 3-sulfate transport via bicarbonate countertransport, encoded by Slco1b3.
- bicarbonate [cytosol] + taurochenodeoxycholic acid 3-sulfate [extracellular space] ⇌ bicarbonate [extracellular space] + taurochenodeoxycholic acid 3-sulfate [cytosol]. Taurochenodeoxycholic acid 3-sulfate transport via bicarbonate countertransport, encoded by Slco1b3.
- bicarbonate [cytosol] + taurocholic acid c26h45no7s [extracellular space] ⇌ bicarbonate [extracellular space] + taurocholic acid c26h45no7s [cytosol]. taurocholate transport via bicarbonate countertransport, encoded by LOC100771487 or LOC100771780 or Slco1b3 or Slco2b1 or Slco4a1.
- bicarbonate [cytosol] + taurodeoxycholic acid 3-sulfate [extracellular space] ⇌ bicarbonate [extracellular space] + taurodeoxycholic acid 3-sulfate [cytosol]. Taurodeoxycholic acid 3-sulfate transport via bicarbonate countertransport, encoded by Slco1b3.
- bicarbonate [cytosol] + l-thyroxine [extracellular space] ⇌ bicarbonate [extracellular space] + l-thyroxine [cytosol]. T4 transport via bicarbonate countertransport, encoded by LOC100771487 or LOC100771780 or Slco1b3 or Slco1c1 or Slco2b1 or Slco4a1.
- bicarbonate [cytosol] + triiodothyronine [extracellular space] ⇌ bicarbonate [extracellular space] + triiodothyronine [cytosol]. T3 transport via bicarbonate countertransport, encoded by LOC100771487 or LOC100771780 or Slco1b3 or Slco4a1 or Slco4c1 or Slco1c1.